One subsystem of AGORA2 Streptococcus mutans 2VS1, a genome-scale metabolic model of Streptococcus mutans 2VS1, version 2.01: 8 reactions and 10 genes.

1. Erythrose 4-phosphate dehydrogenase, EC 1.2.1.72
   D-Erythrose 4-phosphate + H2O + NAD+ <=> 4-Phospho-D-erythronate + 2 H+ + NADH  (cytosol)
   Genes: 857144.3.1031.peg
   MetaNetX MNXR1822

2. Erythronate 4-phosphate (4per) dehydrogenase, EC 1.1.1.290
   4-Phospho-D-erythronate + NAD+ <=> H+ + NADH + 2-Oxo-3-hydroxy-4-phosphobutanoate  (cytosol)
   Genes: 857144.3.165_4.peg
   MetaNetX MNXR4160

3. O-Phospho-4-hydroxy-L-threonine:2-oxoglutarate aminotransferase, EC 2.6.1.52
   L-glutamate + 2-Oxo-3-hydroxy-4-phosphobutanoate <=> 2-Oxoglutarate + O-Phospho-4-hydroxy-L-threonine  (cytosol)
   Genes: 857144.3.168.peg
   MetaNetX MNXR32039

4. 4-Hydroxy-L-threonine synthase, EC 4.2.3.1
   H2O + O-Phospho-4-hydroxy-L-threonine => 4-Hydroxy-L-threonine + phosphate  (cytosol)
   Genes: SMU41_RS04565 or thrC [WP_002269369.1]
   MetaNetX MNXR239

5. Pyridoxine biosynthesis glutamine amidotransferase, EC 2.4.2.-
   Glyceraldehyde 3-phosphate + L-glutamine + D-ribulose 5-phosphate(2-) => L-glutamate + 3 H2O + H+ + phosphate + Pyridoxal 5-phosphate  (cytosol)
   MetaNetX MNXR79873

6. Pyridoxamine Kinase, EC 2.7.1.35
   ATP + Pyridoxamine => ADP + H+ + Pyridoxamine 5-phosphate  (cytosol)
   Genes: SMU41_RS02015 or (SMU41_RS02060 or WP_002262830.1)
   Rhea 25107; KEGG R02493; MetaNetX MNXR103357

7. Pyridoxal Kinase, EC 2.7.1.35
   ATP + Pyridoxal => ADP + H+ + Pyridoxal 5-phosphate  (cytosol)
   Genes: 857144.3.1022_12.peg or 857144.3.1538_11.peg
   Rhea 10227; KEGG R00174; MetaNetX MNXR103361

8. Pyridoxine Kinase, EC 2.7.1.35
   ATP + Pyridoxine => ADP + H+ + Pyridoxine 5-phosphate  (cytosol)
   Genes: SMU41_RS02015 or (SMU41_RS02060 or WP_002262830.1)
   Rhea 25111; KEGG R01909; MetaNetX MNXR103362

Subsystem: Vitamin B6 metabolism